A KEGG organism pathway
Organism: Paenibacillus sp. S02 (Prokaryotes > Bacteria > Bacilli > Paenibacillus)
Genes are placed on KEGG's reference pathway by orthology. The organism may not use every step.
Only part of this genome's gene assignments is listed here.

Reactions
  Oxaloacetate + Propanoyl-CoA <=> 2-Methylcitrate. 2-Methylcitrate + CoA <=> Propanoyl-CoA + Oxaloacetate + H2O (R00931, EC 2.3.3.5). Catalysed by 2-methylcitrate synthase: citZ (KAI36_01697).
  Propanoyl-CoA <=> Propionyladenylate. Propionyladenylate + CoA <=> AMP + Propanoyl-CoA (R00926, EC 6.2.1.1). Catalysed by acetyl-CoA synthetase: acsA_1 (KAI36_02457), acsA_2 (KAI36_03299).
  Propionyladenylate <=> Propanoate. ATP + Propanoate <=> Diphosphate + Propionyladenylate (R01354, EC 6.2.1.1). Catalysed by acetyl-CoA synthetase: acsA_1, acsA_2.
  Propanoyl-CoA => 2-Oxobutanoate. 2 Oxidized ferredoxin + 2-Oxobutanoate + CoA <=> 2 Reduced ferredoxin + Propanoyl-CoA + CO2 + 2 H+ (R01199, EC 1.2.7.1). Catalysed by pyruvate ferredoxin oxidoreductase gamma subunit: ndhI (KAI36_03147).
  Propanoyl phosphate <=> Propanoyl-CoA. Propanoyl-CoA + Orthophosphate <=> Propanoyl phosphate + CoA (R00921, EC 2.3.1.8). Catalysed by putative phosphotransacetylase: pduL (KAI36_02110).
  2-Oxobutanoate <=> Propanoyl-CoA. 2-Oxobutanoate + CoA <=> Propanoyl-CoA + Formate (R06987, EC 2.3.1.54). Catalysed by formate C-acetyltransferase: pflB (KAI36_03225).
  Thiamin diphosphate + 2-Oxobutanoate => 2-(alpha-Hydroxypropyl)thiamine diphosphate. 2-Oxobutanoate + Thiamin diphosphate <=> 2-(alpha-Hydroxypropyl)thiamine diphosphate + CO2 (R10996, EC 1.2.4.4). Catalysed by 2-oxoisovalerate dehydrogenase E1 component subunit alpha: bfmBAA (KAI36_03173); 2-oxoisovalerate dehydrogenase E1 component subunit beta: bfmBAB (KAI36_03172).
  2-(alpha-Hydroxypropyl)thiamine diphosphate + Enzyme N6-(lipoyl)lysine <=> Enzyme N6-(S-propyldihydrolipoyl)lysine + Thiamin diphosphate (R10997, EC 1.2.4.4). Catalysed by 2-oxoisovalerate dehydrogenase E1 component subunit alpha: bfmBAA; 2-oxoisovalerate dehydrogenase E1 component subunit beta: bfmBAB.
  Enzyme N6-(S-propyldihydrolipoyl)lysine => Enzyme N6-(dihydrolipoyl)lysine + Propanoyl-CoA. Propanoyl-CoA + Enzyme N6-(dihydrolipoyl)lysine <=> CoA + Enzyme N6-(S-propyldihydrolipoyl)lysine (R10998, EC 2.3.1.168). Catalysed by 2-oxoisovalerate dehydrogenase E2 component (dihydrolipoyl transacylase): odhB_2 (KAI36_03171).
  Enzyme N6-(dihydrolipoyl)lysine => Enzyme N6-(lipoyl)lysine. Enzyme N6-(dihydrolipoyl)lysine + NAD+ <=> Enzyme N6-(lipoyl)lysine + NADH + H+ (R07618, EC 1.8.1.4). Catalysed by dihydrolipoyl dehydrogenase: pdhD_1 (KAI36_01730), pdhD_2 (KAI36_02885), lpd (KAI36_03174).
  Propanoate <=> Propanoyl-CoA. Acetyl-CoA + Propanoate <=> Acetate + Propanoyl-CoA (R00928, EC 2.8.3.1). Catalysed by propionate CoA-transferase: carA_1 (KAI36_02808).
  Propanoate <=> Propanoyl phosphate. ATP + Propanoate <=> ADP + Propanoyl phosphate (R01353, EC 2.7.2.1). Catalysed by acetate kinase: ackA (KAI36_03053).
  Propenoyl-CoA => Propanoyl-CoA. Propanoyl-CoA + NADP+ <=> Propenoyl-CoA + NADPH + H+ (R00919, EC 1.3.1.-). Catalysed by acrylyl-CoA reductase (NADPH): yhfP (KAI36_05105).
  Acetyl-CoA => Malonyl-CoA. ATP + Acetyl-CoA + HCO3- <=> ADP + Orthophosphate + Malonyl-CoA (R00742, EC 6.4.1.2). Catalysed by acetyl-CoA carboxylase, biotin carboxylase subunit: accC (KAI36_03199); acetyl-CoA carboxylase carboxyl transferase subunit beta: accD_1 (KAI36_01685); acetyl-CoA carboxylase biotin carboxyl carrier protein: accB (KAI36_03200).
  Succinate <=> Succinyl-CoA. ATP + Succinate + CoA <=> ADP + Orthophosphate + Succinyl-CoA (R00405, EC 6.2.1.5). Catalysed by succinyl-CoA synthetase alpha subunit: sucD (KAI36_02016); succinyl-CoA synthetase beta subunit: sucC (KAI36_02015).
  2-Hydroxybutanoic acid <=> 2-Oxobutanoate. 2-Hydroxybutanoic acid + NAD+ <=> 2-Oxobutanoate + NADH + H+ (R01000, EC 1.1.1.27). Catalysed by L-lactate dehydrogenase: ldh_1 (KAI36_00462), ldh_2 (KAI36_02798).
  (S)-Lactaldehyde <=> Methylglyoxal. (S)-Lactaldehyde + NADP+ <=> Methylglyoxal + NADPH + H+ (R02260, EC 1.1.1.283). Catalysed by methylglyoxal/glyoxal reductase: ytbE (KAI36_00288), yvgN_1 (KAI36_00823).
  (S)-Lactate <=> Lactoyl-CoA. Lactoyl-CoA + Propanoate <=> (S)-Lactate + Propanoyl-CoA (R01449, EC 2.8.3.1). Catalysed by propionate CoA-transferase: carA_1.

The pathway described above: Propanoate metabolism - Paenibacillus sp. S02
KEGG pathway pasz00640
Class: Metabolism > Carbohydrate metabolism
